heterolactic fermentation in Citrus x clementina
Subsystem of Citrus_clementina_SEED_model (dengxiao01/model_contorl), a genome-scale metabolic model of Citrus x clementina. It holds 3 reactions and 5 genes.
The model file names no subsystems; reactions are grouped by the subsystem or pathway that their identifiers have in BiGG, VMH, KEGG or MetaCyc, so a group may be only a fragment of its pathway.

1. rxn11040, EC 1.1.1.343, 1.1.1.44
   NAD + 6-Phospho-D-gluconate -> NADH + CO2 + D-Ribulose5-phosphate  (cytosol_0)
   Genes: Ciclev10011597m or Ciclev10031373m or Ciclev10024185m or Ciclev10023851m or Ciclev10019859m

2. rxn11040, EC 1.1.1.343, 1.1.1.44
   NAD + 6-Phospho-D-gluconate -> NADH + CO2 + D-Ribulose5-phosphate  (stroma_0)
   Genes: Ciclev10011597m or Ciclev10031373m or Ciclev10024185m or Ciclev10023851m or Ciclev10019859m

3. rxn11040, EC 1.1.1.343, 1.1.1.44
   NAD + 6-Phospho-D-gluconate -> NADH + CO2 + D-Ribulose5-phosphate  (mitochondria_0)
   Genes: Ciclev10011597m or Ciclev10031373m or Ciclev10024185m or Ciclev10023851m or Ciclev10019859m

Genes: Ciclev10011597m, Ciclev10031373m, Ciclev10024185m, Ciclev10023851m, Ciclev10019859m